A KEGG organism pathway
Organism: Methylobacterium sp. NMS14P (Prokaryotes > Bacteria > Alphaproteobacteria > Methylobacterium)
Derived from the reference map by orthology, which does not show that the pathway is active here.
Only part of this genome's gene assignments is listed here.

Reaction sequence 1 (genes listed for only part of it):
Step 1: Acetyl-CoA <=> Acetoacetyl-CoA. 2 Acetyl-CoA <=> CoA + Acetoacetyl-CoA (R00238, EC 2.3.1.9). Catalysed by acetyl-CoA C-acetyltransferase: LOK46_00010, LOK46_27400.
Step 2: Acetoacetyl-CoA + Acetyl-CoA => (S)-3-Hydroxy-3-methylglutaryl-CoA. Reaction R01978.
Step 3: (S)-3-Hydroxy-3-methylglutaryl-CoA => Acetoacetate + Acetyl-CoA. Reaction R01360.
Step 4: Acetoacetate <=> (R)-3-Hydroxybutanoate. (R)-3-Hydroxybutanoate + NAD+ <=> Acetoacetate + NADH + H+ (R01361, EC 1.1.1.30). Catalysed by 3-hydroxybutyrate dehydrogenase: LOK46_18470.
Step 5: From the product of step 3: Acetoacetate => Acetone. Acetoacetate <=> Acetone + CO2 (R01366, EC 4.1.1.4). Catalysed by acetoacetate decarboxylase: LOK46_01130.

Further reactions:
  Succinate <=> Fumarate. Quinone + Succinate <=> Hydroquinone + Fumarate (R02164, EC 1.3.5.1). Catalysed by succinate dehydrogenase flavoprotein subunit: sdhA (LOK46_02520); succinate dehydrogenase cytochrome b subunit: sdhC (LOK46_02510); succinate dehydrogenase membrane anchor subunit: sdhD (LOK46_02515).
  (R)-Malate <=> Pyruvate. (R)-Malate + NAD+ <=> Pyruvate + CO2 + NADH + H+ (R00215, EC 1.1.1.83). Catalysed by tartrate dehydrogenase/decarboxylase / D-malate dehydrogenase: LOK46_04100.
  Pyruvate => (S)-2-Acetolactate. (S)-2-Acetolactate + CO2 <=> 2 Pyruvate (R00226, EC 2.2.1.6). Catalysed by acetolactate synthase I/II/III large subunit: LOK46_11460; acetolactate synthase I/III small subunit: ilvN (LOK46_27870).
  Crotonoyl-CoA <=> (S)-3-Hydroxybutanoyl-CoA. (S)-3-Hydroxybutanoyl-CoA <=> Crotonoyl-CoA + H2O (R03026, EC 4.2.1.17). Catalysed by enoyl-CoA hydratase: LOK46_20000.
  (R)-3-Hydroxybutanoyl-CoA <=> Crotonoyl-CoA. (R)-3-Hydroxybutanoyl-CoA <=> Crotonoyl-CoA + H2O (R03027, EC 4.2.1.55). Catalysed by 3-hydroxybutyryl-CoA dehydratase: croR (LOK46_27015).
  Poly-beta-hydroxybutyrate <=> (R)-3-((R)-3-Hydroxybutanoyloxy)butanoate. Poly-beta-hydroxybutyrate + H2O <=> Poly[(R)-3-hydroxybutanoate]x + (R)-3-((R)-3-Hydroxybutanoyloxy)butanoate (R05118, EC 3.1.1.75). Catalysed by poly(3-hydroxybutyrate) depolymerase: phaZ (LOK46_15935), phaZ (LOK46_23415).

This pathway is Butanoate metabolism - Methylobacterium sp. NMS14P.
KEGG pathway mens00650
Class: Metabolism > Carbohydrate metabolism
